Pentose and glucuronate interconversions - Microbacterium sp. RG1
KEGG pathway mice00040
Organism: Microbacterium sp. RG1 (Prokaryotes > Bacteria > Actinomycetota > Microbacterium)
Projected from a reference pathway through KEGG orthologs, so not all of it need apply to this organism.
Only part of this genome's gene assignments is listed here.
Class: Metabolism > Carbohydrate metabolism

Reactions:
  D-Xylulose <=> D-Xylulose 5-phosphate. ATP + D-Xylulose <=> ADP + D-Xylulose 5-phosphate (R01639, EC 2.7.1.17). Catalysed by xylulokinase: xylB (EHF32_10455).
  D-Glucose 1-phosphate => UDP-glucose. UTP + D-Glucose 1-phosphate <=> Diphosphate + UDP-glucose (R00289, EC 2.7.7.9). Catalysed by UTP--glucose-1-phosphate uridylyltransferase: galU (EHF32_07520), galU (EHF32_15095).
  Xylitol => D-Xylose. Xylitol + Oxygen <=> D-Xylose + Hydrogen peroxide (R07152, EC 1.1.3.41). Catalysed by alditol oxidase: EHF32_05950.
  D-Ribulose 5-phosphate <=> D-Xylulose 5-phosphate (R01529, EC 5.1.3.1). Catalysed by ribulose-phosphate 3-epimerase: rpe (EHF32_04340).
  L-Arabinose <=> L-Ribulose (R01761, EC 5.3.1.4). Catalysed by L-arabinose isomerase: EHF32_09875.
